A KEGG organism pathway
Organism: Dehalococcoides mccartyi BTF08 (Prokaryotes > Bacteria > Chloroflexota > Dehalococcoides)
Derived from the reference map by orthology, which does not show that the pathway is active here.

## Reactions
* Acetyl-[acyl-carrier protein] + Malonyl-[acyl-carrier protein] => Acetoacetyl-[acp]. Acetyl-[acyl-carrier protein] + Malonyl-[acyl-carrier protein] <=> Acetoacetyl-[acp] + CO2 + Acyl-carrier protein (R04355, EC 2.3.1.179). Catalysed by 3-oxoacyl-[acyl-carrier-protein] synthase II: fabF (btf_912).
* Acetoacetyl-[acp] <=> (3R)-3-Hydroxybutanoyl-[acyl-carrier protein]. (3R)-3-Hydroxybutanoyl-[acyl-carrier protein] + NADP+ <=> Acetoacetyl-[acp] + NADPH + H+ (R04533, EC 1.1.1.100). Catalysed by 3-oxoacyl-[acyl-carrier protein] reductase: fabG (btf_1155).
* But-2-enoyl-[acyl-carrier protein] <=> Butyryl-[acp]. Butyryl-[acp] + NAD+ <=> But-2-enoyl-[acyl-carrier protein] + NADH + H+ (R04429, EC 1.3.1.9). Catalysed by enoyl-[acyl-carrier protein] reductase I: fabI (btf_1150).
* But-2-enoyl-[acyl-carrier protein] <=> Butyryl-[acp]. Butyryl-[acp] + NADP+ <=> But-2-enoyl-[acyl-carrier protein] + NADPH + H+ (R04430, EC 1.3.1.10). Catalysed by enoyl-[acyl-carrier protein] reductase I: fabI.
* Butyryl-[acp] + Malonyl-[acyl-carrier protein] => 3-Oxohexanoyl-[acp]. Butyryl-[acp] + Malonyl-[acyl-carrier protein] <=> 3-Oxohexanoyl-[acp] + CO2 + Acyl-carrier protein (R04952, EC 2.3.1.179). Catalysed by 3-oxoacyl-[acyl-carrier-protein] synthase II: fabF.
* 3-Oxohexanoyl-[acp] <=> (3R)-3-Hydroxyhexanoyl-[acyl-carrier protein]. (3R)-3-Hydroxyhexanoyl-[acyl-carrier protein] + NADP+ <=> 3-Oxohexanoyl-[acp] + NADPH + H+ (R04953, EC 1.1.1.100). Catalysed by 3-oxoacyl-[acyl-carrier protein] reductase: fabG.
* trans-Hex-2-enoyl-[acp] <=> Hexanoyl-[acp]. Hexanoyl-[acp] + NAD+ <=> trans-Hex-2-enoyl-[acp] + NADH + H+ (R04955, EC 1.3.1.9). Catalysed by enoyl-[acyl-carrier protein] reductase I: fabI.
* trans-Hex-2-enoyl-[acp] <=> Hexanoyl-[acp]. Hexanoyl-[acp] + NADP+ <=> trans-Hex-2-enoyl-[acp] + NADPH + H+ (R04956, EC 1.3.1.10). Catalysed by enoyl-[acyl-carrier protein] reductase I: fabI.
* Hexanoyl-[acp] + Malonyl-[acyl-carrier protein] => 3-Oxooctanoyl-[acp]. Hexanoyl-[acp] + Malonyl-[acyl-carrier protein] <=> 3-Oxooctanoyl-[acp] + CO2 + Acyl-carrier protein (R04957, EC 2.3.1.179). Catalysed by 3-oxoacyl-[acyl-carrier-protein] synthase II: fabF.
* 3-Oxooctanoyl-[acp] <=> (3R)-3-Hydroxyoctanoyl-[acyl-carrier protein]. (3R)-3-Hydroxyoctanoyl-[acyl-carrier protein] + NADP+ <=> 3-Oxooctanoyl-[acp] + NADPH + H+ (R04536, EC 1.1.1.100). Catalysed by 3-oxoacyl-[acyl-carrier protein] reductase: fabG.
* trans-Oct-2-enoyl-[acp] <=> Octanoyl-[acp]. Octanoyl-[acp] + NAD+ <=> trans-Oct-2-enoyl-[acp] + NADH + H+ (R04958, EC 1.3.1.9). Catalysed by enoyl-[acyl-carrier protein] reductase I: fabI.
* trans-Oct-2-enoyl-[acp] <=> Octanoyl-[acp]. Octanoyl-[acp] + NADP+ <=> trans-Oct-2-enoyl-[acp] + NADPH + H+ (R04959, EC 1.3.1.10). Catalysed by enoyl-[acyl-carrier protein] reductase I: fabI.
* Octanoyl-[acp] + Malonyl-[acyl-carrier protein] => 3-Oxodecanoyl-[acp]. Octanoyl-[acp] + Malonyl-[acyl-carrier protein] <=> 3-Oxodecanoyl-[acp] + CO2 + Acyl-carrier protein (R04960, EC 2.3.1.179). Catalysed by 3-oxoacyl-[acyl-carrier-protein] synthase II: fabF.
* 3-Oxodecanoyl-[acp] <=> (3R)-3-Hydroxydecanoyl-[acyl-carrier protein]. (3R)-3-Hydroxydecanoyl-[acyl-carrier protein] + NADP+ <=> 3-Oxodecanoyl-[acp] + NADPH (R04534, EC 1.1.1.100). Catalysed by 3-oxoacyl-[acyl-carrier protein] reductase: fabG.
* trans-Dec-2-enoyl-[acp] <=> Decanoyl-[acp]. Decanoyl-[acp] + NAD+ <=> trans-Dec-2-enoyl-[acp] + NADH + H+ (R04961, EC 1.3.1.9). Catalysed by enoyl-[acyl-carrier protein] reductase I: fabI.
* trans-Dec-2-enoyl-[acp] <=> Decanoyl-[acp]. Decanoyl-[acp] + NADP+ <=> trans-Dec-2-enoyl-[acp] + NADPH + H+ (R04962, EC 1.3.1.10). Catalysed by enoyl-[acyl-carrier protein] reductase I: fabI.
* Decanoyl-[acp] + Malonyl-[acyl-carrier protein] => 3-Oxododecanoyl-[acp]. Decanoyl-[acp] + Malonyl-[acyl-carrier protein] <=> 3-Oxododecanoyl-[acp] + CO2 + Acyl-carrier protein (R04963, EC 2.3.1.179). Catalysed by 3-oxoacyl-[acyl-carrier-protein] synthase II: fabF.
* 3-Oxododecanoyl-[acp] <=> (3R)-3-Hydroxydodecanoyl-[acyl-carrier protein]. (3R)-3-Hydroxydodecanoyl-[acyl-carrier protein] + NADP+ <=> 3-Oxododecanoyl-[acp] + NADPH + H+ (R04964, EC 1.1.1.100). Catalysed by 3-oxoacyl-[acyl-carrier protein] reductase: fabG.
* trans-Dodec-2-enoyl-[acp] <=> Dodecanoyl-[acyl-carrier protein]. Dodecanoyl-[acyl-carrier protein] + NAD+ <=> trans-Dodec-2-enoyl-[acp] + NADH + H+ (R04724, EC 1.3.1.9). Catalysed by enoyl-[acyl-carrier protein] reductase I: fabI.
* trans-Dodec-2-enoyl-[acp] <=> Dodecanoyl-[acyl-carrier protein]. Dodecanoyl-[acyl-carrier protein] + NADP+ <=> trans-Dodec-2-enoyl-[acp] + NADPH + H+ (R04725, EC 1.3.1.10). Catalysed by enoyl-[acyl-carrier protein] reductase I: fabI.
* Dodecanoyl-[acyl-carrier protein] + Malonyl-[acyl-carrier protein] => 3-Oxotetradecanoyl-[acp]. Dodecanoyl-[acyl-carrier protein] + Malonyl-[acyl-carrier protein] <=> 3-Oxotetradecanoyl-[acp] + CO2 + Acyl-carrier protein (R04726, EC 2.3.1.179). Catalysed by 3-oxoacyl-[acyl-carrier-protein] synthase II: fabF.
* 3-Oxotetradecanoyl-[acp] <=> (3R)-3-Hydroxytetradecanoyl-[acyl-carrier protein]. (3R)-3-Hydroxytetradecanoyl-[acyl-carrier protein] + NADP+ <=> 3-Oxotetradecanoyl-[acp] + NADPH + H+ (R04566, EC 1.1.1.100). Catalysed by 3-oxoacyl-[acyl-carrier protein] reductase: fabG.
* trans-Tetradec-2-enoyl-[acp] <=> Tetradecanoyl-[acp]. Tetradecanoyl-[acp] + NAD+ <=> trans-Tetradec-2-enoyl-[acp] + NADH + H+ (R04966, EC 1.3.1.9). Catalysed by enoyl-[acyl-carrier protein] reductase I: fabI.
* trans-Tetradec-2-enoyl-[acp] <=> Tetradecanoyl-[acp]. Tetradecanoyl-[acp] + NADP+ <=> trans-Tetradec-2-enoyl-[acp] + NADPH + H+ (R04967, EC 1.3.1.10). Catalysed by enoyl-[acyl-carrier protein] reductase I: fabI.
* Tetradecanoyl-[acp] + Malonyl-[acyl-carrier protein] => 3-Oxohexadecanoyl-[acp]. Tetradecanoyl-[acp] + Malonyl-[acyl-carrier protein] <=> 3-Oxohexadecanoyl-[acp] + CO2 + Acyl-carrier protein (R04968, EC 2.3.1.179). Catalysed by 3-oxoacyl-[acyl-carrier-protein] synthase II: fabF.
* 3-Oxohexadecanoyl-[acp] <=> (3R)-3-Hydroxypalmitoyl-[acyl-carrier protein]. (3R)-3-Hydroxypalmitoyl-[acyl-carrier protein] + NADP+ <=> 3-Oxohexadecanoyl-[acp] + NADPH + H+ (R04543, EC 1.1.1.100). Catalysed by 3-oxoacyl-[acyl-carrier protein] reductase: fabG.
* trans-Hexadec-2-enoyl-[acp] <=> Hexadecanoyl-[acp]. Hexadecanoyl-[acp] + NAD+ <=> trans-Hexadec-2-enoyl-[acp] + NADH + H+ (R04969, EC 1.3.1.9). Catalysed by enoyl-[acyl-carrier protein] reductase I: fabI.
* trans-Hexadec-2-enoyl-[acp] <=> Hexadecanoyl-[acp]. Hexadecanoyl-[acp] + NADP+ <=> trans-Hexadec-2-enoyl-[acp] + NADPH + H+ (R04970, EC 1.3.1.10). Catalysed by enoyl-[acyl-carrier protein] reductase I: fabI.
* Malonyl-CoA => Malonyl-[acyl-carrier protein]. Malonyl-CoA + Acyl-carrier protein <=> CoA + Malonyl-[acyl-carrier protein] (R01626, EC 2.3.1.39). Catalysed by [acyl-carrier-protein] S-malonyltransferase: fabD (btf_1154).
* Hexadecanoic acid => Palmitoyl-CoA. ATP + Hexadecanoic acid + CoA <=> AMP + Palmitoyl-CoA + Diphosphate (R01280, EC 6.2.1.3). Catalysed by long-chain-fatty-acid---CoA ligase: faa (btf_842), lcfB (btf_987).
* Acyl-[acyl-carrier protein] + Malonyl-[acyl-carrier protein] => 3-Oxoacyl-[acyl-carrier protein]. Acyl-[acyl-carrier protein] + Malonyl-[acyl-carrier protein] <=> 3-Oxoacyl-[acyl-carrier protein] + CO2 + Acyl-carrier protein (R02768, EC 2.3.1.179). Catalysed by 3-oxoacyl-[acyl-carrier-protein] synthase II: fabF.
* 3-Oxoacyl-[acyl-carrier protein] <=> (3R)-3-Hydroxyacyl-[acyl-carrier protein]. (3R)-3-Hydroxyacyl-[acyl-carrier protein] + NADP+ <=> 3-Oxoacyl-[acyl-carrier protein] + NADPH + H+ (R02767, EC 1.1.1.100). Catalysed by 3-oxoacyl-[acyl-carrier protein] reductase: fabG.
* trans-2,3-Dehydroacyl-[acyl-carrier protein] <=> Acyl-[acyl-carrier protein]. Acyl-[acyl-carrier protein] + NAD+ <=> trans-2,3-Dehydroacyl-[acyl-carrier protein] + NADH + H+ (R01403, EC 1.3.1.9). Catalysed by enoyl-[acyl-carrier protein] reductase I: fabI.
* trans-2,3-Dehydroacyl-[acyl-carrier protein] <=> Acyl-[acyl-carrier protein]. Acyl-[acyl-carrier protein] + NADP+ <=> trans-2,3-Dehydroacyl-[acyl-carrier protein] + NADPH + H+ (R01404, EC 1.3.1.10). Catalysed by enoyl-[acyl-carrier protein] reductase I: fabI.
* Hexadecanoyl-[acp] + Malonyl-[acyl-carrier protein] => 3-Oxostearoyl-[acp]. Hexadecanoyl-[acp] + Malonyl-[acyl-carrier protein] <=> 3-Oxostearoyl-[acp] + Acyl-carrier protein + CO2 (R07762, EC 2.3.1.179). Catalysed by 3-oxoacyl-[acyl-carrier-protein] synthase II: fabF.
* 3-Oxostearoyl-[acp] <=> (3R)-3-Hydroxyoctadecanoyl-[acyl-carrier protein]. 3-Oxostearoyl-[acp] + NADPH + H+ <=> (3R)-3-Hydroxyoctadecanoyl-[acyl-carrier protein] + NADP+ (R07763, EC 1.1.1.100). Catalysed by 3-oxoacyl-[acyl-carrier protein] reductase: fabG.
* (2E)-Octadecenoyl-[acp] <=> Octadecanoyl-[acyl-carrier protein]. (2E)-Octadecenoyl-[acp] + NADH + H+ <=> Octadecanoyl-[acyl-carrier protein] + NAD+ (R07765, EC 1.3.1.9). Catalysed by enoyl-[acyl-carrier protein] reductase I: fabI.
* Long-chain fatty acid => Long-chain acyl-CoA. ATP + Long-chain fatty acid + CoA <=> AMP + Diphosphate + Long-chain acyl-CoA (R00390, EC 6.2.1.3). Catalysed by long-chain-fatty-acid---CoA ligase: faa, lcfB.

## Other genes on the map
* btf_1157: acyl carrier protein [K02078]

Name of this pathway: Fatty acid biosynthesis - Dehalococcoides mccartyi BTF08
KEGG pathway dmc00061
Class: Metabolism > Lipid metabolism

## Modules complete in this genome
* beta-Oxidation, acyl-CoA synthesis (M00086)
